De Novo Triacylglycerol Biosynthesis TG(a-25:0/19:0/20:0) (PW148500)

Organism: Mus musculus
Category: Metabolic
Propagated by homology from PW039880

Reactions among these elements:
1. Dihydroxyacetone phosphate + NADH => Glycerol 3-phosphate + NAD; catalyst: Glycerol-3-phosphate dehydrogenase [NAD(+)], cytoplasmic (Gpd1)
2. Anteisopentacosanoyl-CoA + Glycerol 3-phosphate => Coenzyme A + LysoPA(a-25:0/0:0); catalyst: Glycerol-3-phosphate acyltransferase (Gpam)
3. LysoPA(a-25:0/0:0) + Nonadecanoyl-CoA => Coenzyme A + PA(a-25:0/19:0); catalyst: 1-Acyl-sn-glycerol-3-phosphate acyltransferase
4. PA(a-25:0/19:0) + Water => DG(a-25:0/19:0/0:0) + Phosphate; catalyst: Phosphatidate phosphatase
5. DG(a-25:0/19:0/0:0) + Eicosanoyl-CoA => TG(a-25:0/19:0/20:0) + Coenzyme A; catalyst: Diacylglycerol O-acyltransferase

Proteins:
Glycerol-3-phosphate dehydrogenase [NAD(+)], cytoplasmic (Gpd1, P13707)

Metabolites:
Anteisopentacosanoyl-CoA; Coenzyme A; DG(a-25:0/19:0/0:0); Dihydroxyacetone phosphate; Eicosanoyl-CoA; Glycerol 3-phosphate; Hydrogen Ion; LysoPA(a-25:0/0:0); NAD; NADH; Nonadecanoyl-CoA; PA(a-25:0/19:0); Phosphate; TG(a-25:0/19:0/20:0); Water

Description:
A triglyceride (TG, triacylglycerol, TAG, or triacylglyceride) is an ester derived from glycerol and three fatty acids. Triglycerides are the main constituents of body fat in humans and other animals, as well as vegetable fat. They are also present in the blood to enable the bidirectional transference of adipose fat and blood glucose from the liver, and are a major component of human skin oils. (Wikipedia) De novo biosynthesis of triglycerides is also known as the phosphatidic acid pathway, and it is mainly associated with the liver and adipose tissue. All membrane-localized enzymes are coloured dark green in the image. First, dihydroxyacetone phosphate (or glycerone phosphate) from glycolysis is used by the cytosolic enzyme glycerol-3-phosphate dehydrogenase [NAD(+)] to synthesize sn-glycerol 3-phosphate. Second, the mitochondrial outer membrane enzyme glycerol-3-phosphate acyltransferase esterifies an acyl-group to the sn-1 position of sn-glycerol 3-phosphate to form 1-acyl-sn-glycerol 3-phosphate (lysophosphatidic acid or LPA). The next three steps are localized to the endoplasmic reticulum membrane. The enzyme 1-acyl-sn-glycerol-3-phosphate acyltransferase converts LPA into phosphatidic acid (1,2-diacyl-sn-glycerol 3-phosphate) by esterifying an acyl-group to the sn-2 position of the glycerol backbone. Next, magnesium-dependent phosphatidate phosphatase catalyzes the conversion of phosphatidic acid into diacylglycerol. Last, the enzyme diacylglycerol O-acyltransferase synthesizes triacylglycerol from diacylglycerol and a fatty acyl-CoA.